1321369.3 (emmamglass/PATHGENN): Pentose phosphate pathway
Organism: Staphylococcus aureus Bmb9393
21 reactions and 28 genes.
The model file names no subsystems; reactions are grouped by the subsystem or pathway that their identifiers have in BiGG, VMH, KEGG or MetaCyc, so a group may be only a fragment of its pathway.
The model names genes by KEGG entries, such as mbj:KQ51_01759. These are probably homologs, not this organism's own genes.

1. Ribokinase (rxn33469_c), EC 2.7.1.15
   ATP + D-Ribose <=> ADP + H+ + ribose-5-phosphate  (cytosol)
   Genes: mbj:KQ51_01759 or sar:SAR0266

2. 5-phosphoribose isomerase (rxn38284_c), EC 5.3.1.6
   ribose-5-phosphate <=> D-Ribulose5-phosphate  (cytosol)
   Genes: pcay:FRD00_24375 or tmt:Tmath_0186 or sau:SA2127

3. D-Arabino-Hex-3-Ulose-6-Phosphate Formaldehyde-Lyase (D-Ribulose-5-Phosphate-Forming) (rxn03643_c), EC 4.1.2.43
   Formaldehyde + D-Ribulose5-phosphate <=> D-arabino-6-Phospho-hex-3-ulose  (cytosol)
   Genes: sau:SA0528

4. D-Arabino-Hex-3-Ulose-6-Phosphate Isomerase (rxn16622_c), EC 5.3.1.27
   D-arabino-6-Phospho-hex-3-ulose <=> 6-O-phosphonato-beta-D-fructofuranose  (cytosol)
   Genes: sau:SA0529

5. D-Fructose 6-phosphate:D-glyceraldehyde-3-phosphate glycolaldehyde transferase (rxn27536_c), EC 2.2.1.1
   D-Xylulose5-phosphate + D-Erythrose4-phosphate <=> Glyceraldehyde3-phosphate + 6-O-phosphonato-beta-D-fructofuranose  (cytosol)
   Genes: apv:Apar_0129 or sau:SA1177

6. 2-Deoxy-D-Ribose-5-Phosphate Acetaldehyde-Lyase (D-Glyceraldehyde-3-Phosphate-Forming) (rxn00784_c), EC 4.1.2.4
   deoxyribose-5-phosphate <=> Acetaldehyde + Glyceraldehyde3-phosphate  (cytosol)
   Genes: sac:SACOL2129 or sar:SAR0140

7. Transaldolase (rxn33318_c), EC 2.2.1.2
   Sedoheptulose7-phosphate + Glyceraldehyde3-phosphate <=> D-Erythrose4-phosphate + D-fructose-6-phosphate  (cytosol)
   Genes: sah:SaurJH1_1868

8. Transketolase (rxn34273_c), EC 2.2.1.1
   D-Xylulose5-phosphate + alpha-D-Ribose 5-phosphate <=> Glyceraldehyde3-phosphate + Sedoheptulose7-phosphate  (cytosol)
   Genes: apv:Apar_0129 or sau:SA1177

9. Erythrose-4-Phosphate Epimerase (rxn28146_c), EC 5.1.3.1
   D-Ribulose5-phosphate <=> D-Xylulose5-phosphate  (cytosol)
   Genes: sau:SA1065

10. Phosphogluconate Dehydrogenase (Decarboxylating) (rxn38009_c), EC 1.1.1.351, 1.1.1.44
   NADP + 6-Phospho-D-gluconate <=> NADPH + CO2 + D-Ribulose5-phosphate  (cytosol)
   Genes: sau:SA1342 or mkr:MKOR_00050 or snu:SPNA45_01674

11. 5-phosphoribose pyrophosphorylase (rxn38273_c), EC 2.7.6.1
   ATP + ribose-5-phosphate <=> AMP + H+ + PRPP  (cytosol)
   Genes: sau:SA0458

12. ATP:(R)-glycerate 2-phosphotransferase (rxn27876_c), EC 2.7.1.-, 2.7.1.165, 2.7.1.31
   ATP + Glycerate <=> ADP + H+ + 2-Phospho-D-glycerate  (cytosol)
   Genes: sam:MW0704 or caer:CSV91_07250 or sau:SA2220

13. 6-phosphoglucose dehydrogenase (rxn38115_c), EC 1.1.1.49
   NADP + beta-D-Glucose 6-phosphate <=> NADPH + H+ + 6-phospho-D-glucono-1-5-lactone  (cytosol)
   Genes: sau:SA1336

14. 6-Phosphogluconolactonase (rxn19018_c), EC 3.1.1.31
   6-phospho-D-glucono-1-5-lactone + H2O <=> 6-Phospho-D-gluconate + H+  (cytosol)
   Genes: sam:MW1862

15. Gluconokinase (rxn34226_c), EC 2.7.1.12
   ATP + GLCN <=> ADP + H+ + 6-Phospho-D-gluconate  (cytosol)
   Genes: sac:SACOL2515

16. Phosphoglucomutase (rxn34262_c), EC 5.4.2.2, 5.4.2.7
   Ribose 1-phosphate <=> alpha-D-Ribose 5-phosphate  (cytosol)
   Genes: sac:SACOL2501 or sau:SA0134 or salx:SALLE_v1c03860

17. 2-Deoxy-D-ribose 1-phosphate 1,5-phosphomutase (rxn01986_c), EC 5.4.2.7
   deoxyribose-1-phosphate <=> deoxyribose-5-phosphate  (cytosol)
   Genes: sau:SA0134

18. Deoxyribokinase (rxn01987_c), EC 2.7.1.15
   ADP + H+ + deoxyribose-5-phosphate <=> Thyminose + ATP  (cytosol)
   Genes: mbj:KQ51_01759 or sar:SAR0266

19. beta-D-Glucose:NADP+ 1-oxoreductase (rxn01109_c), EC 1.1.1.119, 1.1.1.47
   NADP + beta-D-Glucose <=> NADPH + H+ + Gluconolactone  (cytosol)
   Genes: fpsz:AMR72_17290

20. D-Glucono-1,5-lactone lactonohydrolase (rxn01107_c), EC 3.1.1.17
   Gluconolactone + H2O <=> GLCN + H+  (cytosol)
   Genes: lyg:C1N55_02070

21. beta-D-Glucose:NAD+ 1-oxoreductase (rxn01108_c), EC 1.1.1.118, 1.1.1.47
   NAD + beta-D-Glucose <=> NADH + H+ + Gluconolactone  (cytosol)
   Genes: fpsz:AMR72_17290

Genes: sac:SACOL2129, sar:SAR0140, sau:SA0528, sah:SaurJH1_1868, mbj:KQ51_01759, sar:SAR0266, sam:MW0704, caer:CSV91_07250, sau:SA2220, sam:MW1862, pcay:FRD00_24375, tmt:Tmath_0186, sau:SA2127, apv:Apar_0129, sau:SA1177, sau:SA1065, sau:SA0529, sau:SA1336, lyg:C1N55_02070, sac:SACOL2501, sau:SA0134, salx:SALLE_v1c03860, sau:SA1342, mkr:MKOR_00050, snu:SPNA45_01674, sau:SA0458, fpsz:AMR72_17290, sac:SACOL2515